Path2Models BMID000000140906: Thiamine metabolism
Organism: Corynebacterium diphtheriae (strain CDCE 8392)
11 reactions and 11 genes.
The model assigns no subsystems; reactions are grouped by the KEGG pathway of their KEGG reaction, so a group may be only a fragment of its pathway. Arrows are two-way because the pipeline did not curate directions.

- 2-iminoacetate ⇌ glycine in the intracellular. glycine oxidase (EC 1.4.3.19), encoded by CDCE8392_0027.
- L-cysteine zwitterion + [Enzyme]-cysteine ⇌ L-alanine zwitterion + [Enzyme]-S-sulfanylcysteine in the intracellular. L-cysteine:[ThiI] sulfurtransferase (EC 2.8.1.7), encoded by CDCE8392_0978 or CDCE8392_1195.
- 2-Methyl-4-amino-5-hydroxymethylpyrimidine diphosphate + ADP ⇌ ATP + 4-amino-2-methyl-5-phosphonatomethylpyrimidine(2-) in the intracellular. ATP:4-amino-2-methyl-5-phosphomethylpyrimidine phosphotransferase (EC 2.7.4.7), encoded by CDCE8392_0030.
- H(+) + ADP + 4-amino-2-methyl-5-phosphonatomethylpyrimidine(2-) ⇌ ATP + 4-amino-5-hydroxymethyl-2-methylpyrimidine in the intracellular. ATP:4-amino-5-hydroxymethyl-2-methylpyrimidine 5-phosphotransferase (EC 2.7.1.49), encoded by CDCE8392_0030.
- 4-amino-5-hydroxymethyl-2-methylpyrimidine ⇌ 5-amino-1-(5-phosphonato-D-ribosyl)imidazol-3-ium in the intracellular. R03472, encoded by CDCE8392_0025.
- H(+) + 2-Methyl-4-amino-5-hydroxymethylpyrimidine diphosphate + 4-methyl-5-(2-phosphonatooxyethyl)thiazole(2-) ⇌ diphosphate(3-) + thiamine(1+) monophosphate(2-) in the intracellular. 2-methyl-4-amino-5-hydroxymethylpyrimidine-diphosphate:4-methyl-5-(2-phosphoethyl)-thiazole 2-methyl-4-aminopyridine-5-methenyltransferase (EC 2.5.1.3), encoded by CDCE8392_0026 or MetaCyc_GHJP_31_MONOMER.
- ATP + thiamine(1+) monophosphate(2-) ⇌ ADP + Thiamine diphosphate in the intracellular. ATP:thiamin-phosphate phosphotransferase (EC 2.7.4.16), encoded by CDCE8392_1035 or MetaCyc_GHJP_1060_MONOMER.
- H2O + Thiamine diphosphate ⇌ H(+) + thiamine(1+) monophosphate(2-) + phosphate in the intracellular. Thiamin diphosphate phosphohydrolase (EC 3.6.1.15), encoded by CDCE8392_1035.
- H(+) + pyruvate + D-glyceraldehyde 3-phosphate ⇌ CO(2) + 1-deoxy-D-xylulose 5-phosphate(2-) in the intracellular. 1-Deoxy-D-xylulose-5-phosphate pyruvate-lyase (carboxylating) (EC 2.2.1.7), encoded by CDCE8392_1315 or MetaCyc_GHJP_1353_MONOMER.
- 2-(2-carboxy-4-methylthiazol-5-yl)ethyl phosphate ⇌ (R,Z)- 2-(2-carboxy-4-methylthiazol-5(2H)-ylidene)ethyl phosphate in the intracellular. 2-(2-carboxy-4-methylthiazol-5-yl)ethyl phosphate isomerase (EC 5.3.99.10), no gene assigned.
- H(+) + ADP + 4-methyl-5-(2-phosphonatooxyethyl)thiazole(2-) ⇌ ATP + 5-(2-hydroxyethyl)-4-methylthiazole in the intracellular. ATP:4-methyl-5-(2-hydroxyethyl)-thiazole 2-phosphotransferase (EC 2.7.1.50), encoded by MetaCyc_GHJP_31_MONOMER.

Genes: CDCE8392_1035, MetaCyc_GHJP_1060_MONOMER, CDCE8392_0027, CDCE8392_0978, CDCE8392_1195, CDCE8392_0025, CDCE8392_0030, CDCE8392_0026, MetaCyc_GHJP_31_MONOMER, CDCE8392_1315, MetaCyc_GHJP_1353_MONOMER